filtered-Reactions.tbl (DriesClose/Validation-PaRMMoSaHN), a genome-scale metabolic model of an organism or community that the file does not name: subsystems with one or two reactions (part 2 of 4)

UDP-N-acetyl-D-galactosamine biosynthesis I
- UDP-N-acetylglucosamine ⇌ UDP-N-acetyl-D-galactosamine in the cytosol. UDP-N-acetyl-D-glucosamine 4-epimerase (EC 5.1.3.7), encoded by EGBHEG_07370 or EGBHEG_09190.

6-hydroxymethyl-dihydropterin diphosphate biosynthesis III (Chlamydia)
- 3 H2O + GTP → PPi + 3 H+ + Formate + 2,5-Diamino-6-(5'-phosphoribosylamino)-4-pyrimidineone in the cytosol. GTP 7,8-8,9-dihydrolase (diphosphate-forming) (EC 3.5.4.25), encoded by EGBHEG_19800.
- Dihydroneopterin → Glycolaldehyde + 6-hydroxymethyl dihydropterin in the cytosol. 2-amino-4-hydroxy-6-(D-erythro-1,2,3-trihydroxypropyl)-7,8-dihydropteridine glycolaldehyde-lyase (EC 4.1.2.25), no gene assigned.

PWY0-1601
- H+ + L-Lysine → CO2 + Cadaverine in the cytosol. L-lysine carboxy-lyase (cadaverine-forming) (EC 4.1.1.18), no gene assigned.

lupanine biosynthesis
- H+ + L-Lysine → CO2 + Cadaverine in the cytosol. L-lysine carboxy-lyase (cadaverine-forming) (EC 4.1.1.18), no gene assigned.

desferrioxamine E biosynthesis
- H+ + L-Lysine → CO2 + Cadaverine in the cytosol. L-lysine carboxy-lyase (cadaverine-forming) (EC 4.1.1.18), no gene assigned.

desferrioxamine B biosynthesis
- H+ + L-Lysine → CO2 + Cadaverine in the cytosol. L-lysine carboxy-lyase (cadaverine-forming) (EC 4.1.1.18), no gene assigned.

bisucaberin biosynthesis
- H+ + L-Lysine → CO2 + Cadaverine in the cytosol. L-lysine carboxy-lyase (cadaverine-forming) (EC 4.1.1.18), no gene assigned.

L-aspartate degradation II (aerobic)
- L-Aspartate → NH3 + Fumarate in the cytosol. L-Aspartate ammonia-lyase (EC 4.3.1.1), encoded by EGBHEG_02865 or EGBHEG_15415 or EGBHEG_15620.

L-aspartate degradation III (anaerobic)
- L-Aspartate → NH3 + Fumarate in the cytosol. L-Aspartate ammonia-lyase (EC 4.3.1.1), encoded by EGBHEG_02865 or EGBHEG_15415 or EGBHEG_15620.

PWY-8419
- L-Aspartate → NH3 + Fumarate in the cytosol. L-Aspartate ammonia-lyase (EC 4.3.1.1), encoded by EGBHEG_02865 or EGBHEG_15415 or EGBHEG_15620.

5,6-dimethylbenzimidazole biosynthesis I (aerobic)
- Riboflavin + ATP → H+ + ADP + FMN in the cytosol. ATP:riboflavin 5'-phosphotransferase (EC 2.7.1.26), encoded by EGBHEG_19700.

roseoflavin biosynthesis
- Riboflavin + ATP → H+ + ADP + FMN in the cytosol. ATP:riboflavin 5'-phosphotransferase (EC 2.7.1.26), encoded by EGBHEG_19700.

L-arginine degradation X (arginine monooxygenase pathway)
- O2 + L-Arginine → H2O + CO2 + 4-Guanidinobutanamide in the cytosol. L-Arginine:oxygen 2-oxidoreductase (decarboxylating) (EC 1.13.12.1), encoded by EGBHEG_09235 or EGBHEG_10640.

L-arginine degradation IV (arginine decarboxylase/agmatine deiminase pathway)
- H+ + L-Arginine → CO2 + Agmatine in the cytosol. L-arginine carboxy-lyase (agmatine-forming) (EC 4.1.1.19), encoded by EGBHEG_09235 or EGBHEG_10640.

putrescine biosynthesis II
- H+ + L-Arginine → CO2 + Agmatine in the cytosol. L-arginine carboxy-lyase (agmatine-forming) (EC 4.1.1.19), encoded by EGBHEG_09235 or EGBHEG_10640.

arginine dependent acid resistance
- H+ + L-Arginine → CO2 + Agmatine in the cytosol. L-arginine carboxy-lyase (agmatine-forming) (EC 4.1.1.19), encoded by EGBHEG_09235 or EGBHEG_10640.

L-arginine degradation III (arginine decarboxylase/agmatinase pathway)
- H+ + L-Arginine → CO2 + Agmatine in the cytosol. L-arginine carboxy-lyase (agmatine-forming) (EC 4.1.1.19), encoded by EGBHEG_09235 or EGBHEG_10640.

putrescine biosynthesis I
- H+ + L-Arginine → CO2 + Agmatine in the cytosol. L-arginine carboxy-lyase (agmatine-forming) (EC 4.1.1.19), encoded by EGBHEG_09235 or EGBHEG_10640.

UTP and CTP dephosphorylation II
- NH3 + ATP + UTP → Phosphate + 2 H+ + ADP + CTP in the cytosol. UTP:ammonia ligase(ADP-forming) (EC 6.3.4.2), encoded by EGBHEG_24660.
- H2O + ATP + L-Glutamine + UTP → Phosphate + 2 H+ + ADP + L-Glutamate + CTP in the cytosol. UTP:L-glutamine amido-ligase (ADP-forming) (EC 6.3.4.2), encoded by EGBHEG_24660.

(S)-reticuline biosynthesis I
- 2-Oxoglutarate + L-Tryptophan ⇌ L-Glutamate + Indolepyruvate in the cytosol. L-Tryptophan:2-oxoglutarate aminotransferase (EC 2.6.1.1, 2.6.1.57, 2.6.1.27), encoded by EGBHEG_00200 or EGBHEG_09735 or EGBHEG_10665.
- 2-Oxoglutarate + 5-Hydroxy-L-tryptophan ⇌ L-Glutamate + 5-Hydroxyindolepyruvate in the cytosol. 5-Hydroxy-L-tryptophan:2-oxoglutarate aminotransferase (EC 2.6.1.1, 2.6.1.57, 2.6.1.27), encoded by EGBHEG_00200 or EGBHEG_09735 or EGBHEG_10665.

rosmarinic acid biosynthesis I
- 2-Oxoglutarate + L-Tryptophan ⇌ L-Glutamate + Indolepyruvate in the cytosol. L-Tryptophan:2-oxoglutarate aminotransferase (EC 2.6.1.1, 2.6.1.57, 2.6.1.27), encoded by EGBHEG_00200 or EGBHEG_09735 or EGBHEG_10665.
- 2-Oxoglutarate + 5-Hydroxy-L-tryptophan ⇌ L-Glutamate + 5-Hydroxyindolepyruvate in the cytosol. 5-Hydroxy-L-tryptophan:2-oxoglutarate aminotransferase (EC 2.6.1.1, 2.6.1.57, 2.6.1.27), encoded by EGBHEG_00200 or EGBHEG_09735 or EGBHEG_10665.

L-tryptophan degradation VIII (to tryptophol)
- 2-Oxoglutarate + L-Tryptophan ⇌ L-Glutamate + Indolepyruvate in the cytosol. L-Tryptophan:2-oxoglutarate aminotransferase (EC 2.6.1.1, 2.6.1.57, 2.6.1.27), encoded by EGBHEG_00200 or EGBHEG_09735 or EGBHEG_10665.
- 2-Oxoglutarate + 5-Hydroxy-L-tryptophan ⇌ L-Glutamate + 5-Hydroxyindolepyruvate in the cytosol. 5-Hydroxy-L-tryptophan:2-oxoglutarate aminotransferase (EC 2.6.1.1, 2.6.1.57, 2.6.1.27), encoded by EGBHEG_00200 or EGBHEG_09735 or EGBHEG_10665.

L-tyrosine degradation II
- 2-Oxoglutarate + L-Tryptophan ⇌ L-Glutamate + Indolepyruvate in the cytosol. L-Tryptophan:2-oxoglutarate aminotransferase (EC 2.6.1.1, 2.6.1.57, 2.6.1.27), encoded by EGBHEG_00200 or EGBHEG_09735 or EGBHEG_10665.
- 2-Oxoglutarate + 5-Hydroxy-L-tryptophan ⇌ L-Glutamate + 5-Hydroxyindolepyruvate in the cytosol. 5-Hydroxy-L-tryptophan:2-oxoglutarate aminotransferase (EC 2.6.1.1, 2.6.1.57, 2.6.1.27), encoded by EGBHEG_00200 or EGBHEG_09735 or EGBHEG_10665.

indole-3-acetate biosynthesis II
- 2-Oxoglutarate + L-Tryptophan ⇌ L-Glutamate + Indolepyruvate in the cytosol. L-Tryptophan:2-oxoglutarate aminotransferase (EC 2.6.1.1, 2.6.1.57, 2.6.1.27), encoded by EGBHEG_00200 or EGBHEG_09735 or EGBHEG_10665.
- 2-Oxoglutarate + 5-Hydroxy-L-tryptophan ⇌ L-Glutamate + 5-Hydroxyindolepyruvate in the cytosol. 5-Hydroxy-L-tryptophan:2-oxoglutarate aminotransferase (EC 2.6.1.1, 2.6.1.57, 2.6.1.27), encoded by EGBHEG_00200 or EGBHEG_09735 or EGBHEG_10665.

4-hydroxyphenylpyruvate biosynthesis
- 2-Oxoglutarate + L-Tryptophan ⇌ L-Glutamate + Indolepyruvate in the cytosol. L-Tryptophan:2-oxoglutarate aminotransferase (EC 2.6.1.1, 2.6.1.57, 2.6.1.27), encoded by EGBHEG_00200 or EGBHEG_09735 or EGBHEG_10665.
- 2-Oxoglutarate + 5-Hydroxy-L-tryptophan ⇌ L-Glutamate + 5-Hydroxyindolepyruvate in the cytosol. 5-Hydroxy-L-tryptophan:2-oxoglutarate aminotransferase (EC 2.6.1.1, 2.6.1.57, 2.6.1.27), encoded by EGBHEG_00200 or EGBHEG_09735 or EGBHEG_10665.

L-tyrosine degradation IV (to 4-methylphenol)
- 2-Oxoglutarate + L-Tryptophan ⇌ L-Glutamate + Indolepyruvate in the cytosol. L-Tryptophan:2-oxoglutarate aminotransferase (EC 2.6.1.1, 2.6.1.57, 2.6.1.27), encoded by EGBHEG_00200 or EGBHEG_09735 or EGBHEG_10665.
- 2-Oxoglutarate + 5-Hydroxy-L-tryptophan ⇌ L-Glutamate + 5-Hydroxyindolepyruvate in the cytosol. 5-Hydroxy-L-tryptophan:2-oxoglutarate aminotransferase (EC 2.6.1.1, 2.6.1.57, 2.6.1.27), encoded by EGBHEG_00200 or EGBHEG_09735 or EGBHEG_10665.

atromentin biosynthesis
- 2-Oxoglutarate + L-Tryptophan ⇌ L-Glutamate + Indolepyruvate in the cytosol. L-Tryptophan:2-oxoglutarate aminotransferase (EC 2.6.1.1, 2.6.1.57, 2.6.1.27), encoded by EGBHEG_00200 or EGBHEG_09735 or EGBHEG_10665.
- 2-Oxoglutarate + 5-Hydroxy-L-tryptophan ⇌ L-Glutamate + 5-Hydroxyindolepyruvate in the cytosol. 5-Hydroxy-L-tryptophan:2-oxoglutarate aminotransferase (EC 2.6.1.1, 2.6.1.57, 2.6.1.27), encoded by EGBHEG_00200 or EGBHEG_09735 or EGBHEG_10665.

indole-3-acetate biosynthesis VI (bacteria)
- 2-Oxoglutarate + L-Tryptophan ⇌ L-Glutamate + Indolepyruvate in the cytosol. L-Tryptophan:2-oxoglutarate aminotransferase (EC 2.6.1.1, 2.6.1.57, 2.6.1.27), encoded by EGBHEG_00200 or EGBHEG_09735 or EGBHEG_10665.
- 2-Oxoglutarate + 5-Hydroxy-L-tryptophan ⇌ L-Glutamate + 5-Hydroxyindolepyruvate in the cytosol. 5-Hydroxy-L-tryptophan:2-oxoglutarate aminotransferase (EC 2.6.1.1, 2.6.1.57, 2.6.1.27), encoded by EGBHEG_00200 or EGBHEG_09735 or EGBHEG_10665.

L-tryptophan degradation IV (via indole-3-lactate)
- 2-Oxoglutarate + L-Tryptophan ⇌ L-Glutamate + Indolepyruvate in the cytosol. L-Tryptophan:2-oxoglutarate aminotransferase (EC 2.6.1.1, 2.6.1.57, 2.6.1.27), encoded by EGBHEG_00200 or EGBHEG_09735 or EGBHEG_10665.
- 2-Oxoglutarate + 5-Hydroxy-L-tryptophan ⇌ L-Glutamate + 5-Hydroxyindolepyruvate in the cytosol. 5-Hydroxy-L-tryptophan:2-oxoglutarate aminotransferase (EC 2.6.1.1, 2.6.1.57, 2.6.1.27), encoded by EGBHEG_00200 or EGBHEG_09735 or EGBHEG_10665.

L-histidine degradation V
- NAD + L-Lactate ⇌ H+ + Pyruvate + NADH in the cytosol. (S)-Lactate:NAD+ oxidoreductase (EC 1.1.1.27), encoded by EGBHEG_05185 or EGBHEG_11055 or EGBHEG_18560.
- NAD + 3-Mercaptolactate ⇌ H+ + NADH + Mercaptopyruvate in the cytosol. 3-Mercaptolactate:NAD+ oxidoreductase (EC 1.1.1.27), encoded by EGBHEG_05185 or EGBHEG_11055 or EGBHEG_18560.

pyruvate fermentation to lactate
- NAD + L-Lactate ⇌ H+ + Pyruvate + NADH in the cytosol. (S)-Lactate:NAD+ oxidoreductase (EC 1.1.1.27), encoded by EGBHEG_05185 or EGBHEG_11055 or EGBHEG_18560.
- NAD + 3-Mercaptolactate ⇌ H+ + NADH + Mercaptopyruvate in the cytosol. 3-Mercaptolactate:NAD+ oxidoreductase (EC 1.1.1.27), encoded by EGBHEG_05185 or EGBHEG_11055 or EGBHEG_18560.

jadomycin biosynthesis
- ATP + Acetyl-CoA + H2CO3 → Phosphate + H+ + ADP + Malonyl-CoA in the cytosol. Acetyl-CoA:carbon-dioxide ligase (ADP-forming) (EC 6.4.1.2), encoded by EGBHEG_18915.

chitin degradation I (archaea)
- H2O + D-Glucosamine phosphate → NH3 + D-fructose-6-phosphate in the cytosol. D-glucosamine-6-phosphate aminohydrolase (ketol isomerizing) (EC 3.5.99.6, 5.3.1.10), encoded by EGBHEG_08650.
- H2O + D-Glucosamine phosphate → NH3 + 6-O-phosphonato-beta-D-fructofuranose in the cytosol. D-glucosamine-6-phosphate aminohydrolase (ketol isomerizing) (EC 3.5.99.6, 5.3.1.10), encoded by EGBHEG_08650.

PWY3O-1743
- D-mannose-6-phosphate ⇌ D-fructose-6-phosphate in the cytosol. D-mannose-6-phosphate aldose-ketose-isomerase (EC 5.3.1.8), encoded by EGBHEG_18470.
- D-mannose-6-phosphate ⇌ 6-O-phosphonato-beta-D-fructofuranose in the cytosol. D-mannose-6-phosphate aldose-ketose-isomerase (EC 5.3.1.8), encoded by EGBHEG_18470.

mannitol biosynthesis
- D-mannose-6-phosphate ⇌ D-fructose-6-phosphate in the cytosol. D-mannose-6-phosphate aldose-ketose-isomerase (EC 5.3.1.8), encoded by EGBHEG_18470.
- D-mannose-6-phosphate ⇌ 6-O-phosphonato-beta-D-fructofuranose in the cytosol. D-mannose-6-phosphate aldose-ketose-isomerase (EC 5.3.1.8), encoded by EGBHEG_18470.

D-mannose degradation I
- D-mannose-6-phosphate ⇌ D-fructose-6-phosphate in the cytosol. D-mannose-6-phosphate aldose-ketose-isomerase (EC 5.3.1.8), encoded by EGBHEG_18470.
- D-mannose-6-phosphate ⇌ 6-O-phosphonato-beta-D-fructofuranose in the cytosol. D-mannose-6-phosphate aldose-ketose-isomerase (EC 5.3.1.8), encoded by EGBHEG_18470.

beta-(1,4)-mannan degradation
- D-mannose-6-phosphate ⇌ D-fructose-6-phosphate in the cytosol. D-mannose-6-phosphate aldose-ketose-isomerase (EC 5.3.1.8), encoded by EGBHEG_18470.
- D-mannose-6-phosphate ⇌ 6-O-phosphonato-beta-D-fructofuranose in the cytosol. D-mannose-6-phosphate aldose-ketose-isomerase (EC 5.3.1.8), encoded by EGBHEG_18470.

beta-1,4-D-mannosyl-N-acetyl-D-glucosamine degradation
- D-mannose-6-phosphate ⇌ D-fructose-6-phosphate in the cytosol. D-mannose-6-phosphate aldose-ketose-isomerase (EC 5.3.1.8), encoded by EGBHEG_18470.
- D-mannose-6-phosphate ⇌ 6-O-phosphonato-beta-D-fructofuranose in the cytosol. D-mannose-6-phosphate aldose-ketose-isomerase (EC 5.3.1.8), encoded by EGBHEG_18470.

L-cysteine degradation II
- H2O + L-Cysteine → H+ + Pyruvate + NH3 + H2S in the cytosol. L-Cysteine hydrogen-sulfide-lyase (deaminating; pyruvate-forming) (EC 4.4.1.1, 4.2.1.15), encoded by EGBHEG_14115 or EGBHEG_16955 or EGBHEG_23870 or EGBHEG_23875 or EGBHEG_25975.

3-oxoadipate degradation
- CoA + 3-Oxoadipyl-CoA → Acetyl-CoA + Succinyl-CoA in the cytosol. Succinyl-CoA:acetyl-CoA C-acyltransferase (EC 2.3.1.9, 2.3.1.16), encoded by EGBHEG_13825 or EGBHEG_24725.

4-methylcatechol degradation (ortho cleavage)
- CoA + 3-Oxoadipyl-CoA → Acetyl-CoA + Succinyl-CoA in the cytosol. Succinyl-CoA:acetyl-CoA C-acyltransferase (EC 2.3.1.9, 2.3.1.16), encoded by EGBHEG_13825 or EGBHEG_24725.

CDP-diacylglycerol biosynthesis II
- H+ + NADH + Glycerone-phosphate → NAD + Glycerol-3-phosphate in the cytosol. sn-Glycerol-3-phosphate:NAD+ 2-oxidoreductase (EC 1.1.1.8), encoded by EGBHEG_19340.
- H+ + NADPH + Glycerone-phosphate → NADP + Glycerol-3-phosphate in the cytosol. sn-Glycerol-3-phosphate:NADP+ 2-oxidoreductase (EC 1.1.1.94), encoded by EGBHEG_19340.

CDP-diacylglycerol biosynthesis I
- H+ + NADH + Glycerone-phosphate → NAD + Glycerol-3-phosphate in the cytosol. sn-Glycerol-3-phosphate:NAD+ 2-oxidoreductase (EC 1.1.1.8), encoded by EGBHEG_19340.
- H+ + NADPH + Glycerone-phosphate → NADP + Glycerol-3-phosphate in the cytosol. sn-Glycerol-3-phosphate:NADP+ 2-oxidoreductase (EC 1.1.1.94), encoded by EGBHEG_19340.

CDP-diacylglycerol biosynthesis III
- H+ + NADH + Glycerone-phosphate → NAD + Glycerol-3-phosphate in the cytosol. sn-Glycerol-3-phosphate:NAD+ 2-oxidoreductase (EC 1.1.1.8), encoded by EGBHEG_19340.
- H+ + NADPH + Glycerone-phosphate → NADP + Glycerol-3-phosphate in the cytosol. sn-Glycerol-3-phosphate:NADP+ 2-oxidoreductase (EC 1.1.1.94), encoded by EGBHEG_19340.

phosphatidate biosynthesis (yeast)
- H+ + NADH + Glycerone-phosphate → NAD + Glycerol-3-phosphate in the cytosol. sn-Glycerol-3-phosphate:NAD+ 2-oxidoreductase (EC 1.1.1.8), encoded by EGBHEG_19340.

glycerol-3-phosphate shuttle
- H+ + NADH + Glycerone-phosphate → NAD + Glycerol-3-phosphate in the cytosol. sn-Glycerol-3-phosphate:NAD+ 2-oxidoreductase (EC 1.1.1.8), encoded by EGBHEG_19340.

glycerol degradation I
- ATP + Glycerol → H+ + ADP + Glycerol-3-phosphate in the cytosol. ATP:glycerol 3-phosphotransferase (EC 2.7.1.30), encoded by EGBHEG_08815.

L-cysteine degradation III
- 2-Oxoglutarate + L-Cysteine ⇌ L-Glutamate + Mercaptopyruvate in the cytosol. L-Cysteine:2-oxoglutarate aminotransferase (EC 2.6.1.1), encoded by EGBHEG_00200 or EGBHEG_09735 or EGBHEG_10665.

L-cysteine biosynthesis VIII (Thermococcus kodakarensis)
- H2S + O-Acetyl-L-serine → Acetate + L-Cysteine in the cytosol. O3-acetyl-L-serine:hydrogen-sulfide 2-amino-2-carboxyethyltransferase (EC 2.5.1.47), encoded by EGBHEG_09460 or EGBHEG_25830 or EGBHEG_25980.

PWY-8359
- L-Cysteine + Sulfite → H+ + H2S + L-Cysteate in the cytosol. L-cysteine hydrogen-sulfide-lyase (adding sulfite; L-cysteate-forming) (EC 4.4.1.10), encoded by EGBHEG_14115 or EGBHEG_16955 or EGBHEG_23875 or EGBHEG_25975.

putrescine degradation IV
- 2 H+ + NADH + beta-Alanine ⇌ H2O + NAD + 3-Aminopropanal in the cytosol. 3-aminopropanal:NAD+ oxidoreductase (EC 1.2.1.3, 1.1.1.70), encoded by EGBHEG_12345.
- H2O + NAD + 4-Aminobutanal → 2 H+ + NADH + GABA in the cytosol. 4-aminobutanal:NAD+ 1-oxidoreductase (EC 1.2.1.3, 1.1.1.70), encoded by EGBHEG_12345.

putrescine degradation V
- 2 H+ + NADH + beta-Alanine ⇌ H2O + NAD + 3-Aminopropanal in the cytosol. 3-aminopropanal:NAD+ oxidoreductase (EC 1.2.1.3, 1.1.1.70), encoded by EGBHEG_12345.
- H2O + NAD + 4-Aminobutanal → 2 H+ + NADH + GABA in the cytosol. 4-aminobutanal:NAD+ 1-oxidoreductase (EC 1.2.1.3, 1.1.1.70), encoded by EGBHEG_12345.

PWY-8120
- 2-Oxoglutarate + beta-Alanine ⇌ L-Glutamate + 3-Oxopropanoate in the cytosol. beta-alanine:2-oxoglutarate aminotransferase (EC 2.6.1.19), no gene assigned.

nicotine degradation I (pyridine pathway)
- 2-Oxoglutarate + beta-Alanine ⇌ L-Glutamate + 3-Oxopropanoate in the cytosol. beta-alanine:2-oxoglutarate aminotransferase (EC 2.6.1.19), no gene assigned.
- 2-Oxoglutarate + GABA ⇌ L-Glutamate + 4-Oxobutanoate in the cytosol. 4-Aminobutanoate:2-oxoglutarate aminotransferase (EC 2.6.1.19), encoded by EGBHEG_09505.

beta-alanine degradation I
- 2-Oxoglutarate + beta-Alanine ⇌ L-Glutamate + 3-Oxopropanoate in the cytosol. beta-alanine:2-oxoglutarate aminotransferase (EC 2.6.1.19), no gene assigned.

4-aminobutanoate degradation I
- 2-Oxoglutarate + beta-Alanine ⇌ L-Glutamate + 3-Oxopropanoate in the cytosol. beta-alanine:2-oxoglutarate aminotransferase (EC 2.6.1.19), no gene assigned.
- 2-Oxoglutarate + GABA ⇌ L-Glutamate + 4-Oxobutanoate in the cytosol. 4-Aminobutanoate:2-oxoglutarate aminotransferase (EC 2.6.1.19), encoded by EGBHEG_09505.

4-aminobutanoate degradation III
- 2-Oxoglutarate + beta-Alanine ⇌ L-Glutamate + 3-Oxopropanoate in the cytosol. beta-alanine:2-oxoglutarate aminotransferase (EC 2.6.1.19), no gene assigned.
- 2-Oxoglutarate + GABA ⇌ L-Glutamate + 4-Oxobutanoate in the cytosol. 4-Aminobutanoate:2-oxoglutarate aminotransferase (EC 2.6.1.19), encoded by EGBHEG_09505.

4-aminobutanoate degradation II
- 2-Oxoglutarate + beta-Alanine ⇌ L-Glutamate + 3-Oxopropanoate in the cytosol. beta-alanine:2-oxoglutarate aminotransferase (EC 2.6.1.19), no gene assigned.
- 2-Oxoglutarate + GABA ⇌ L-Glutamate + 4-Oxobutanoate in the cytosol. 4-Aminobutanoate:2-oxoglutarate aminotransferase (EC 2.6.1.19), encoded by EGBHEG_09505.

pyruvate fermentation to propanoate I
- Pyruvate + D-methylmalonyl-CoA ⇌ Oxaloacetate + Propionyl-CoA in the cytosol. (S)-2-Methyl-3-oxopropanoyl-CoA:pyruvate carboxyltransferase (EC 2.1.3.1), encoded by EGBHEG_05000 or EGBHEG_06090.
- L-Malate ⇌ H2O + Fumarate in the cytosol. (S)-malate hydro-lyase (fumarate-forming) (EC 4.2.1.2), encoded by EGBHEG_02865 or EGBHEG_15415 or EGBHEG_15620.

glycine biosynthesis I
- H2O + Glycine + 5-10-Methylenetetrahydrofolate ⇌ L-Serine + Tetrahydrofolate in the cytosol. 5,10-Methylenetetrahydrofolate:glycine hydroxymethyltransferase (EC 2.1.2.1), encoded by EGBHEG_00590.
- L-Serine + H4MPT → H2O + Glycine + 5,10-Methylenetetrahydromethanopterin in the cytosol. 5,10-methylenetetrahydromethanopterin:glycine hydroxymethyltransferase (EC 2.1.2.1), encoded by EGBHEG_00590.

glycine betaine degradation II (mammalian)
- H2O + Glycine + 5-10-Methylenetetrahydrofolate ⇌ L-Serine + Tetrahydrofolate in the cytosol. 5,10-Methylenetetrahydrofolate:glycine hydroxymethyltransferase (EC 2.1.2.1), encoded by EGBHEG_00590.
- L-Serine + H4MPT → H2O + Glycine + 5,10-Methylenetetrahydromethanopterin in the cytosol. 5,10-methylenetetrahydromethanopterin:glycine hydroxymethyltransferase (EC 2.1.2.1), encoded by EGBHEG_00590.

CDP-4-dehydro-3,6-dideoxy-D-glucose biosynthesis
- Glucose-1-phosphate + CTP ⇌ PPi + CDP-glucose in the cytosol. CTP:alpha-D-glucose-1-phosphate cytidylyltransferase (EC 2.7.7.33), encoded by EGBHEG_04200 or EGBHEG_09900.
- CDP-glucose → H2O + CDP-4-dehydro-6-deoxy-D-glucose in the cytosol. CDPglucose 4,6-hydro-lyase (EC 4.2.1.45), encoded by EGBHEG_04195 or EGBHEG_09915.

pyrimidine nucleobases salvage I
- PRPP + Uracil → PPi + H+ + UMP in the cytosol. UMP:diphosphate phospho-alpha-D-ribosyltransferase (EC 2.4.2.9), encoded by EGBHEG_24710.

4-hydroxy-2(1H)-quinolone biosynthesis
- NH3 + Chorismate → H2O + H+ + Pyruvate + Anthranilate in the cytosol. chorismate pyruvate-lyase (amino-accepting; anthranilate-forming) (EC 4.1.3.27), encoded by (EGBHEG_10810 or EGBHEG_22295) and (EGBHEG_10815 or EGBHEG_22290).
- L-Glutamine + Chorismate → H+ + Pyruvate + L-Glutamate + Anthranilate in the cytosol. Chorismate pyruvate-lyase (amino-accepting) (EC 4.1.3.27), encoded by (EGBHEG_10810 or EGBHEG_22295) and (EGBHEG_10815 or EGBHEG_22290).

acridone alkaloid biosynthesis
- NH3 + Chorismate → H2O + H+ + Pyruvate + Anthranilate in the cytosol. chorismate pyruvate-lyase (amino-accepting; anthranilate-forming) (EC 4.1.3.27), encoded by (EGBHEG_10810 or EGBHEG_22295) and (EGBHEG_10815 or EGBHEG_22290).
- L-Glutamine + Chorismate → H+ + Pyruvate + L-Glutamate + Anthranilate in the cytosol. Chorismate pyruvate-lyase (amino-accepting) (EC 4.1.3.27), encoded by (EGBHEG_10810 or EGBHEG_22295) and (EGBHEG_10815 or EGBHEG_22290).

glycerol degradation II
- NAD + Glycerol ⇌ H+ + NADH + Glycerone in the cytosol. glycerol:NAD+ 2-oxidoreductase (EC 1.1.1.6), encoded by EGBHEG_04990.
- ATP + Glycerone → H+ + ADP + Glycerone-phosphate in the cytosol. ATP:glycerone phosphotransferase (EC 2.7.1.29), encoded by EGBHEG_01945 or EGBHEG_01950.

phospholipid remodeling (phosphatidylethanolamine, yeast)
- H2O + Glycerophosphocholine → H+ + Glycerol-3-phosphate + Choline in the cytosol. sn-Glycero-3-phosphocholine glycerophosphohydrolase (EC 3.1.4.46), encoded by EGBHEG_07530.
- H2O + Glycerophosphoethanolamine → H+ + Glycerol-3-phosphate + Aminoethanol in the cytosol. sn-Glycero-3-phosphoethanolamine glycerophosphohydrolase (EC 3.1.4.46), encoded by EGBHEG_07530.

glycerol degradation V
- NAD + Glycerol ⇌ H+ + NADH + Glycerone in the cytosol. glycerol:NAD+ 2-oxidoreductase (EC 1.1.1.6), encoded by EGBHEG_04990.

PRPP biosynthesis
- ATP + ribose-5-phosphate → H+ + AMP + PRPP in the cytosol. ATP:D-ribose-5-phosphate diphosphotransferase (EC 2.7.6.1), encoded by EGBHEG_22740.
- ATP + alpha-D-Ribose 5-phosphate → H+ + AMP + PRPP in the cytosol. ATP:D-ribose-5-phosphate diphosphotransferase (EC 2.7.6.1), encoded by EGBHEG_22740.

ribose phosphorylation
- ATP + D-Ribose → H+ + ADP + ribose-5-phosphate in the cytosol. ATP:D-ribose 5-phosphotransferase (EC 2.7.1.15), encoded by EGBHEG_11035 or EGBHEG_16235.
- ATP + Thyminose → H+ + ADP + deoxyribose-5-phosphate in the cytosol. Deoxyribokinase (EC 2.7.1.15), encoded by EGBHEG_11035 or EGBHEG_16235.

pyrimidine ribonucleosides salvage II
- H2O + Uridine ⇌ Uracil + D-Ribose in the cytosol. Uridine ribohydrolase (EC 3.2.2.3), encoded by EGBHEG_17270.
- H2O + Uridine ⇌ Uracil + beta-D-Ribofuranose in the cytosol. Uridine ribohydrolase (EC 3.2.2.3), encoded by EGBHEG_17270.

pyrimidine ribonucleosides salvage III
- H2O + Uridine ⇌ Uracil + D-Ribose in the cytosol. Uridine ribohydrolase (EC 3.2.2.3), encoded by EGBHEG_17270.
- H2O + Uridine ⇌ Uracil + beta-D-Ribofuranose in the cytosol. Uridine ribohydrolase (EC 3.2.2.3), encoded by EGBHEG_17270.

nitric oxide biosynthesis II (mammals)
- ATP + L-Aspartate + Citrulline → PPi + 2 H+ + AMP + L-Argininosuccinate in the cytosol. L-Citrulline:L-aspartate ligase (AMP-forming) (EC 6.3.4.5), encoded by EGBHEG_08785.
- L-Argininosuccinate ⇌ Fumarate + L-Arginine in the cytosol. 2-(Nomega-L-arginino)succinate arginine-lyase (fumarate-forming) (EC 4.3.2.1), encoded by EGBHEG_08780.

canavanine biosynthesis
- ATP + L-Aspartate + Citrulline → PPi + 2 H+ + AMP + L-Argininosuccinate in the cytosol. L-Citrulline:L-aspartate ligase (AMP-forming) (EC 6.3.4.5), encoded by EGBHEG_08785.
- L-Argininosuccinate ⇌ Fumarate + L-Arginine in the cytosol. 2-(Nomega-L-arginino)succinate arginine-lyase (fumarate-forming) (EC 4.3.2.1), encoded by EGBHEG_08780.

cannabinoid biosynthesis
- ATP + CoA + Butyrate → PPi + H+ + AMP + Butyryl-CoA in the cytosol. Butanoate:CoA ligase (AMP-forming) (EC 6.2.1.3), no gene assigned.

AC-BUT-COATRANS
- Acetate + Butyryl-CoA ⇌ Acetyl-CoA + Butyrate in the cytosol. Butanoyl-CoA:acetate CoA-transferase (EC 2.8.3.1, 2.8.3.8), encoded by EGBHEG_04455 and (EGBHEG_14885 or EGBHEG_15225).

LWP-GS
- NADP + 5-10-Methylenetetrahydrofolate ⇌ NADPH + 5-10-Methenyltetrahydrofolate in the cytosol. 5,10-methylenetetrahydrofolate:NADP+ oxidoreductase (EC 1.5.1.5), encoded by EGBHEG_22050.
- H2O + 5-10-Methenyltetrahydrofolate ⇌ H+ + 10-Formyltetrahydrofolate in the cytosol. 5,10-Methenyltetrahydrofolate 5-hydrolase(decyclizing) (EC 3.5.4.9), encoded by EGBHEG_22050.

formate assimilation into 5,10-methylenetetrahydrofolate
- NADP + 5-10-Methylenetetrahydrofolate ⇌ NADPH + 5-10-Methenyltetrahydrofolate in the cytosol. 5,10-methylenetetrahydrofolate:NADP+ oxidoreductase (EC 1.5.1.5), encoded by EGBHEG_22050.
- H2O + 5-10-Methenyltetrahydrofolate ⇌ H+ + 10-Formyltetrahydrofolate in the cytosol. 5,10-Methenyltetrahydrofolate 5-hydrolase(decyclizing) (EC 3.5.4.9), encoded by EGBHEG_22050.

formaldehyde oxidation VII (THF pathway)
- NADP + 5-10-Methylenetetrahydrofolate ⇌ NADPH + 5-10-Methenyltetrahydrofolate in the cytosol. 5,10-methylenetetrahydrofolate:NADP+ oxidoreductase (EC 1.5.1.5), encoded by EGBHEG_22050.
- H2O + 5-10-Methenyltetrahydrofolate ⇌ H+ + 10-Formyltetrahydrofolate in the cytosol. 5,10-Methenyltetrahydrofolate 5-hydrolase(decyclizing) (EC 3.5.4.9), encoded by EGBHEG_22050.

4-hydroxymandelate degradation
- H2O + NAD + p-Hydroxybenzaldehyde ⇌ 2 H+ + NADH + 4-Hydroxybenzoate in the cytosol. 4-hydroxybenzaldehyde:NAD+ oxidoreductase (EC 1.2.1.28), no gene assigned.
- H2O + NAD + 3-Hydroxybenzaldehyde ⇌ 2 H+ + NADH + 3-Hydroxybenzoate in the cytosol. 3-hydroxybenzaldehyde:NAD+ oxidoreductase (EC 1.2.1.28), no gene assigned.

4-hydroxybenzoate biosynthesis IV (plants)
- H2O + NAD + p-Hydroxybenzaldehyde ⇌ 2 H+ + NADH + 4-Hydroxybenzoate in the cytosol. 4-hydroxybenzaldehyde:NAD+ oxidoreductase (EC 1.2.1.28), no gene assigned.
- H2O + NAD + 3-Hydroxybenzaldehyde ⇌ 2 H+ + NADH + 3-Hydroxybenzoate in the cytosol. 3-hydroxybenzaldehyde:NAD+ oxidoreductase (EC 1.2.1.28), no gene assigned.

UDP-alpha-D-galacturonate biosynthesis I (from UDP-D-glucuronate)
- UDPglucuronate ⇌ UDPgalacturonate in the cytosol. UDPglucuronate 4-epimerase (EC 5.1.3.6), encoded by EGBHEG_19010.

L-ascorbate biosynthesis V (euglena, D-galacturonate pathway)
- UDPglucuronate ⇌ UDPgalacturonate in the cytosol. UDPglucuronate 4-epimerase (EC 5.1.3.6), encoded by EGBHEG_19010.

L-citrulline degradation
- Carbamoylphosphate + Ornithine → Phosphate + H+ + Citrulline in the cytosol. Carbamoyl-phosphate:L-ornithine carbamoyltransferase (EC 2.1.3.3), no gene assigned.

L-ornithine degradation II (Stickland reaction)
- Carbamoylphosphate + Ornithine → Phosphate + H+ + Citrulline in the cytosol. Carbamoyl-phosphate:L-ornithine carbamoyltransferase (EC 2.1.3.3), no gene assigned.

5'-deoxyadenosine degradation I
- Phosphate + 5-Methylthioadenosine ⇌ Adenine + methylthioribose-1-phosphate in the cytosol. S-methyl-5'-thioadenosine:phosphate S-methyl-5-thio-alpha-D-ribosyl-transferase (EC 2.4.2.28), encoded by EGBHEG_19285.
- Phosphate + 5'-Deoxyadenosine → Adenine + 5-Deoxyribose-1-phosphate in the cytosol. 5-deoxyadenosine phosphorylase (EC 2.4.2.28), encoded by EGBHEG_19285.

S-methyl-5'-thioadenosine degradation II
- Phosphate + 5-Methylthioadenosine ⇌ Adenine + methylthioribose-1-phosphate in the cytosol. S-methyl-5'-thioadenosine:phosphate S-methyl-5-thio-alpha-D-ribosyl-transferase (EC 2.4.2.28), encoded by EGBHEG_19285.
- Phosphate + 5'-Deoxyadenosine → Adenine + 5-Deoxyribose-1-phosphate in the cytosol. 5-deoxyadenosine phosphorylase (EC 2.4.2.28), encoded by EGBHEG_19285.

4-nitrotoluene degradation I
- H2O + NAD + Benzaldehyde ⇌ 2 H+ + NADH + Benzoate in the cytosol. Benzaldehyde:NAD+ oxidoreductase (EC 1.2.1.28), encoded by EGBHEG_12345.
- H2O + NAD + Protocatechuatealdehyde ⇌ 2 H+ + NADH + Homoprotocatechuate in the cytosol. 3,4-Dihydroxyphenylacetaldehyde:NAD+ oxidoreductase (EC 1.2.1.3, 1.1.1.70), encoded by EGBHEG_12345.

p-cymene degradation to p-cumate
- H2O + NAD + Benzaldehyde ⇌ 2 H+ + NADH + Benzoate in the cytosol. Benzaldehyde:NAD+ oxidoreductase (EC 1.2.1.28), encoded by EGBHEG_12345.
- H2O + NAD + Protocatechuatealdehyde ⇌ 2 H+ + NADH + Homoprotocatechuate in the cytosol. 3,4-Dihydroxyphenylacetaldehyde:NAD+ oxidoreductase (EC 1.2.1.3, 1.1.1.70), encoded by EGBHEG_12345.

(-)-dehydrodiconiferyl alcohol degradation
- H2O + NAD + Benzaldehyde ⇌ 2 H+ + NADH + Benzoate in the cytosol. Benzaldehyde:NAD+ oxidoreductase (EC 1.2.1.28), encoded by EGBHEG_12345.
- H2O + NAD + Protocatechuatealdehyde ⇌ 2 H+ + NADH + Homoprotocatechuate in the cytosol. 3,4-Dihydroxyphenylacetaldehyde:NAD+ oxidoreductase (EC 1.2.1.3, 1.1.1.70), encoded by EGBHEG_12345.

L-lactaldehyde degradation (aerobic)
- H2O + NAD + L-Lactaldehyde → 2 H+ + NADH + L-Lactate in the cytosol. (S)-lactaldehyde:NAD+ oxidoreductase (EC 1.2.1.21), encoded by EGBHEG_12345.

lactate biosynthesis (archaea)
- H2O + NAD + L-Lactaldehyde → 2 H+ + NADH + L-Lactate in the cytosol. (S)-lactaldehyde:NAD+ oxidoreductase (EC 1.2.1.21), encoded by EGBHEG_12345.

methylglyoxal degradation V
- H2O + NAD + L-Lactaldehyde → 2 H+ + NADH + L-Lactate in the cytosol. (S)-lactaldehyde:NAD+ oxidoreductase (EC 1.2.1.21), encoded by EGBHEG_12345.

L-rhamnose degradation II
- H2O + NAD + L-Lactaldehyde → 2 H+ + NADH + L-Lactate in the cytosol. (S)-lactaldehyde:NAD+ oxidoreductase (EC 1.2.1.21), encoded by EGBHEG_12345.

aminopropanol phosphate biosynthesis II
- NAD + L-Threonine → H+ + NADH + L-2-Amino-acetoacetate in the cytosol. L-Threonine:NAD+ oxidoreductase (EC 1.1.1.103), encoded by EGBHEG_00960 or EGBHEG_02120 or EGBHEG_09470 or EGBHEG_12345 or EGBHEG_22150 or EGBHEG_23635.
- NAD + 1-Aminopropan-2-ol ⇌ H+ + NADH + Aminoacetone in the cytosol. (R)-1-Aminopropan-2-ol:NAD+ oxidoreductase (EC 1.1.1.75), encoded by EGBHEG_04990.

L-threonine degradation III (to methylglyoxal)
- NAD + L-Threonine → H+ + NADH + L-2-Amino-acetoacetate in the cytosol. L-Threonine:NAD+ oxidoreductase (EC 1.1.1.103), encoded by EGBHEG_00960 or EGBHEG_02120 or EGBHEG_09470 or EGBHEG_12345 or EGBHEG_22150 or EGBHEG_23635.

L-threonine degradation II
- NAD + L-Threonine → H+ + NADH + L-2-Amino-acetoacetate in the cytosol. L-Threonine:NAD+ oxidoreductase (EC 1.1.1.103), encoded by EGBHEG_00960 or EGBHEG_02120 or EGBHEG_09470 or EGBHEG_12345 or EGBHEG_22150 or EGBHEG_23635.

UDP-beta-L-arabinose biosynthesis I (from UDP-alpha-D-xylose)
- UDP-L-arabinose ⇌ UDP-xylose in the cytosol. UDP-L-arabinose 4-epimerase (EC 5.1.3.5), encoded by EGBHEG_07370 or EGBHEG_09190.